# Cardiolipin Biosynthesis CL(14:1(9Z)/16:1(11Z)/16:1(9Z)/20:1(13Z)) (PW011119)

Organism: Saccharomyces cerevisiae S288C
Source: YMDB

## Proteins
Probable 1-acyl-sn-glycerol-3-phosphate acyltransferase (SLC1, YDL052C, P33333); Glycerol-3-phosphate O-acyltransferase 1 (GPT1, YBL011W, P32784); Glycerol-3-phosphate O-acyltransferase 2 (GPT2, YKR067W, P36148); Lysophospholipid acyltransferase (ALE1, YOR175C, Q08548); CDP-diacylglycerol--glycerol-3-phosphate 3-phosphatidyltransferase (PGS1, YCL004W, P25578); Phosphatidate cytidylyltransferase (CDS1, YBR029C, P38221); Cardiolipin synthase (CRD1, YDL142C, Q07560); Lipase 5 (TGL5, YOR081C, Q12043); Lipase 4 (TGL4, YKR089C, P36165); Phosphatidylglycerophosphatase GEP4, mitochondrial (GEP4, YHR100C, P38812); Taz1p (N1NWI7); Cld1p (N1P9W4); Mitochondrial distribution and morphology protein 35 (MDM35, YKL053C-A, O60200); Mitochondrial distribution and morphology protein 10 (MDM10, YAL010C, P18409); Maintenance of mitochondrial morphology protein 1 (MMM1, YLL006W, P41800); Mitochondrial distribution and morphology protein 34 (MDM34, YGL219C, P53083); Phosphatidate cytidylyltransferase, mitochondrial (TAM41, YGR046W, P53230); Protein UPS1, mitochondrial (UPS1, YLR193C, Q05776); Lysophosphatidic acid:oleoyl-CoA acyltransferase 1 (LOA1, YPR139C, Q06508); Mitochondrial distribution and morphology protein 12 (MDM12, YOL009C, Q92328)

## Metabolites
Coenzyme A; Glycerol 3-phosphate; Pyrophosphate; LPA(16:0/0:0); Cytidine triphosphate; Palmityl-CoA; Dihydroxyacetone phosphate; Cytidine monophosphate; NADPH; NADP; hexadec-2-enoyl-CoA; palmitoyl-CoA; hydron; water; phosphate; PA(16:0/16:1(9Z)); CL(14:1(9Z)/16:1(11Z)/16:1(9Z)/20:1(13Z)); 1-MLCL(0:0/16:0/16:0/16:0); 2-MLCL(16:0/16:0/16:0/0:0); CDP-DG(14:1(9Z)/16:1(11Z)); CDP-DG(16:1(9Z)/20:1(13Z)); PA(14:1(9Z)/16:1(11Z)); PGP(14:1(9Z)/16:1(11Z)); PG(14:1(9Z)/16:1(11Z)); Glycerone phosphate

## Reactions of these enzymes among the pathway's metabolites
1. PA(14:1(9Z)/16:1(11Z)) + Hydrogen Ion + Cytidine triphosphate => Pyrophosphate + CDP-DG(14:1(9Z)/16:1(11Z)); enzyme: Phosphatidate cytidylyltransferase (CDS1), Phosphatidate cytidylyltransferase, mitochondrial (TAM41)
2. CDP-DG(14:1(9Z)/16:1(11Z)) + Glycerol 3-phosphate => PGP(14:1(9Z)/16:1(11Z)) + Hydrogen Ion + Cytidine monophosphate; enzyme: CDP-diacylglycerol--glycerol-3-phosphate 3-phosphatidyltransferase (PGS1)
3. PGP(14:1(9Z)/16:1(11Z)) + Water => Phosphate + PG(14:1(9Z)/16:1(11Z)); enzyme: Phosphatidylglycerophosphatase GEP4, mitochondrial (GEP4)
4. PG(14:1(9Z)/16:1(11Z)) + CDP-DG(16:1(9Z)/20:1(13Z)) => Cytidine monophosphate + Hydrogen Ion + CL(14:1(9Z)/16:1(11Z)/16:1(9Z)/20:1(13Z)); enzyme: Cardiolipin synthase (CRD1)
5. CL(14:1(9Z)/16:1(11Z)/16:1(9Z)/20:1(13Z)) => 1-MLCL(0:0/16:0/16:0/16:0); enzyme: Cld1p (N1P9W4)
6. 2-MLCL(16:0/16:0/16:0/0:0) => CL(14:1(9Z)/16:1(11Z)/16:1(9Z)/20:1(13Z)); enzyme: Taz1p (N1NWI7)